Organism: Rattus norvegicus
Category: Metabolic
Propagated by homology from PW022274

## Summary
A triglyceride (TG, triacylglycerol, TAG, or triacylglyceride) is an ester derived from glycerol and three fatty acids. Triglycerides are the main constituents of body fat in humans and other animals, as well as vegetable fat. They are also present in the blood to enable the bidirectional transference of adipose fat and blood glucose from the liver, and are a major component of human skin oils (Wikipedia). De novo biosynthesis of triglycerides is also known as the phosphatidic acid pathway, and it is mainly associated with the liver and adipose tissue. All membrane-localized enzymes are coloured dark green in the image. First, dihydroxyacetone phosphate (or glycerone phosphate) from glycolysis is used by the cytosolic enzyme glycerol-3-phosphate dehydrogenase [NAD(+)] to synthesize sn-glycerol 3-phosphate. Second, the mitochondrial outer membrane enzyme glycerol-3-phosphate acyltransferase esterifies an acyl-group to the sn-1 position of sn-glycerol 3-phosphate to form 1-acyl-sn-glycerol 3-phosphate (lysophosphatidic acid or LPA). The next three steps are localized to the endoplasmic reticulum membrane. The enzyme 1-acyl-sn-glycerol-3-phosphate acyltransferase converts LPA into phosphatidic acid (1,2-diacyl-sn-glycerol 3-phosphate) by esterifying an acyl-group to the sn-2 position of the glycerol backbone. Next, magnesium-dependent phosphatidate phosphatase catalyzes the conversion of phosphatidic acid into diacylglycerol. Last, the enzyme diacylglycerol O-acyltransferase synthesizes triacylglycerol from diacylglycerol and a fatty acyl-CoA.

## Steps
1. NADH + Dihydroxyacetone phosphate + Hydrogen Ion => NAD + Glycerol 3-phosphate; catalyst: Glycerol-3-phosphate dehydrogenase [NAD(+)], cytoplasmic (Gpd1l)
2. Palmitoleyl-CoA + Glycerol 3-phosphate => Coenzyme A + LPA(16:1(9Z)/0:0); catalyst: Glycerol-3-phosphate acyltransferase 2, mitochondrial (Gpat2)
3. Transport: LPA(16:1(9Z)/0:0) [Mitochondrial Outer Membrane] => LPA(16:1(9Z)/0:0) [Endoplasmic Reticulum Membrane]
4. LPA(16:1(9Z)/0:0) + Meadoyl-CoA => Coenzyme A + PA(16:1(9Z)/20:3(5Z,8Z,11Z)); catalyst: 1-acylglycerol-3-phosphate O-acyltransferase 1
5. Water + PA(16:1(9Z)/20:3(5Z,8Z,11Z)) => Phosphate + DG(16:1(9Z)/20:3(5Z,8Z,11Z)/0:0); catalyst: Lipin 2
6. Eicosatetraenoyl-CoA + DG(16:1(9Z)/20:3(5Z,8Z,11Z)/0:0) => Coenzyme A + TG(16:1(9Z)/20:3(5Z,8Z,11Z)/20:4(8Z,11Z,14Z,17Z)); catalyst: Diacylglycerol O-acyltransferase (Dgat1)

## Linked pathways
Glycolysis via Dihydroxyacetone phosphate

## Proteins
Glycerol-3-phosphate dehydrogenase [NAD(+)] (Gpd1l, D3ZAP9); Glycerol-3-phosphate acyltransferase 2, mitochondrial (Gpat2, D3ZI76); 1-acylglycerol-3-phosphate O-acyltransferase 1; Lipin 2; Diacylglycerol O-acyltransferase 1 (Dgat1, Q9ERM3)

## Metabolites
Coenzyme A; DG(16:1(9Z)/20:3(5Z,8Z,11Z)/0:0); Dihydroxyacetone phosphate; Eicosatetraenoyl-CoA; Glycerol 3-phosphate; Hydrogen Ion; LPA(16:1(9Z)/0:0); Meadoyl-CoA; NAD; NADH; PA(16:1(9Z)/20:3(5Z,8Z,11Z)); Palmitoleyl-CoA; Phosphate; TG(16:1(9Z)/20:3(5Z,8Z,11Z)/20:4(8Z,11Z,14Z,17Z)); Water

Pathway: De Novo Triacylglycerol Biosynthesis TG(16:1(9Z)/20:3(5Z,8Z,11Z)/20:4(8Z,11Z,14Z,17Z)) (SMP0089708, PW090728)